Fructose and mannose metabolism in Streptococcus thoraltensis DSM 12221
Subsystem of AGORA 1.03 Streptococcus thoraltensis DSM 12221, a genome-scale metabolic model of Streptococcus thoraltensis DSM 12221. It holds 13 reactions and 17 genes.

1. Fucokinase, EC 2.7.1.52
   ATP + L-fucose -> ADP + L-Fucose 1-phosphate + H+  (cytosol)
   Genes: g.29709.CDS.1966

2. Hexokinase (D-Mannose:ATP), EC 2.7.1.1, 2.7.1.7
   ATP + D-Mannose -> ADP + H+ + D-Mannose 6-phosphate  (cytosol)

3. Mannose-6-Phosphate Isomerase, EC 5.3.1.8
   D-Mannose 6-phosphate <-> D-Fructose 6-phosphate  (cytosol)
   Genes: g.29709.CDS.1268

4. D-Fructose-6-phosphate D-erythrose-4-phosphate-lyase
   D-Fructose 6-phosphate + phosphate -> Acetyl phosphate + D-Erythrose 4-phosphate + H2O  (cytosol)
   Genes: g.29709.CDS.1767 or g.29709.CDS.1691

5. mannitol-1-phosphate 5-dehydrogenase, EC 1.1.1.17
   D-Mannitol 1-phosphate + NAD+ <-> D-Fructose 6-phosphate + H+ + NADH  (cytosol)
   Genes: g.29709.CDS.883 or g.29709.CDS.883

6. sorbitol-6-phosphate dehydrogenase, EC 1.1.1.140
   NAD+ + D-Sorbitol 6-phosphate <-> D-Fructose 6-phosphate + H+ + NADH  (cytosol)
   Genes: g.29709.CDS.1546 or g.29709.CDS.1546

7. UTP:D-Fructose-6-Phosphate 1-Phosphotransferase
   D-Fructose 6-phosphate + UTP -> D-Fructose 1,6-bisphosphate + H+ + UDP  (cytosol)
   Genes: g.29709.CDS.304

8. Rhamnulose-1-phosphate aldolase, EC 4.1.2.19
   L-Rhamnulose 1-phosphate <-> Dihydroxyacetone phosphate + (S)-lactaldehyde  (cytosol)
   Genes: g.29709.CDS.1557 or (g.29709.CDS.1767 or g.29709.CDS.1691)

9. D-Fructose 1-Phosphate D-Glyceraldehyde-3-Phosphate-Lyase, EC 4.1.2.13
   D-Fructose 1-phosphate <-> Dihydroxyacetone phosphate + D-Glyceraldehyde  (cytosol)
   Genes: g.29709.CDS.1390 or g.29709.CDS.1285 or g.29709.CDS.1338

10. Triokinase, EC 2.7.1.28
   ATP + D-Glyceraldehyde -> ADP + Glyceraldehyde 3-phosphate + H+  (cytosol)
   Genes: g.29709.CDS.2115 or g.29709.CDS.1094

11. xylose isomerase, EC 5.3.1.5
   D-glucose <-> D-Fructose  (cytosol)
   Genes: g.29709.CDS.1299 or g.29709.CDS.1684

12. Hexokinase (D-Fructose:ATP), EC 2.7.1.1, 2.7.1.4
   ATP + D-Fructose -> ADP + D-Fructose 6-phosphate + H+  (cytosol)
   Genes: g.29709.CDS.1423

13. Ketohexokinase, EC 2.7.1.3
   ATP + D-Fructose -> ADP + D-Fructose 1-phosphate + H+  (cytosol)
   Genes: g.29709.CDS.16